Cardiolipin Biosynthesis CL(i-14:0/i-15:0/i-12:0/i-16:0) (SMP0062737, PW063692)

Organism: Homo sapiens
Category: Disease

Description:
Cardiolipin (CL) is an important component of the inner mitochondrial membrane where it constitutes about 20% of the total lipid composition. It is essential for the optimal function of numerous enzymes that are involved in mitochondrial energy metabolism. (Wikipedia) Cardiolipin biosynthesis occurs mainly in the mitochondria, but there also exists an alternative synthesis route for CDP-diacylglycerol that takes place in the endoplasmic reticulum. This second route may supplement this pathway. All membrane-localized enzymes are coloured dark green in the image. First, dihydroxyacetone phosphate (or glycerone phosphate) from glycolysis is used by the cytosolic enzyme glycerol-3-phosphate dehydrogenase [NAD(+)] to synthesize sn-glycerol 3-phosphate. Second, the mitochondrial outer membrane enzyme glycerol-3-phosphate acyltransferase esterifies an acyl-group to the sn-1 position of sn-glycerol 3-phosphate to form 1-acyl-sn-glycerol 3-phosphate (lysophosphatidic acid or LPA). Third, the enzyme 1-acyl-sn-glycerol-3-phosphate acyltransferase converts LPA into phosphatidic acid (PA or 1,2-diacyl-sn-glycerol 3-phosphate) by esterifying an acyl-group to the sn-2 position of the glycerol backbone. PA is then transferred to the inner mitochondrial membrane to continue cardiolipin synthesis. Fourth, magnesium-dependent phosphatidate cytidylyltransferase catalyzes the conversion of PA into CDP-diacylglycerol. Fifth, CDP-diacylglycerol--glycerol-3-phosphate 3-phosphatidyltransferase synthesizes phosphatidylglycerophosphate (PGP). Sixth, phosphatidylglycerophosphatase and protein-tyrosine phosphatase dephosphorylates PGP to form phosphatidylglycerol (PG). Last, cardiolipin synthase catalyzes the synthesis of cardiolipin by transferring a phosphatidyl group from a second CDP-diacylglycerol to PG. It requires a divalent metal cation cofactor. Newly synthesized cardiolipins undergo remodeling, a process carried out by the enzyme tafazzin. A mutated tafazzin gene disrupts this post-synthetic remodeling and causes Barth syndrome (BTHS), an X-linked human disease (PMID: 16973164). BTHS patients seem to lack acyl specificity and consequently, many potential cardiolipin species can exist (PMID: 16226238).

Steps:
1. NADH + Dihydroxyacetone phosphate + Hydrogen Ion => NAD + Glycerol 3-phosphate; catalysed by Glycerol-3-phosphate dehydrogenase [NAD(+)], cytoplasmic (GPD1)
2. Isotetradecanoyl-CoA + Glycerol 3-phosphate => Coenzyme A + LPA(i-14:0/0:0); catalysed by Glycerol-3-phosphate acyltransferase 1, mitochondrial (GPAM)
3. LPA(i-14:0/0:0) + Isopentadecanoyl-CoA => Coenzyme A + PA(i-14:0/i-15:0); catalysed by 1-acyl-sn-glycerol-3-phosphate acyltransferase epsilon (AGPAT5)
4. Cytidine triphosphate + PA(i-14:0/i-15:0) => CDP-DG(i-14:0/i-15:0) + Pyrophosphate; catalysed by Phosphatidate cytidylyltransferase 2 (CDS2); EC 2.7.7.41
5. CDP-DG(i-14:0/i-15:0) + Glycerol 3-phosphate => PGP(i-14:0/i-15:0) + Cytidine monophosphate; catalysed by CDP-diacylglycerol--glycerol-3-phosphate 3-phosphatidyltransferase, mitochondrial (PGS1); EC 2.7.8.5
6. PGP(i-14:0/i-15:0) + Water => PG(i-14:0/i-15:0) + Phosphate; catalysed by Phosphatidylglycerophosphatase and protein-tyrosine phosphatase 1 (PTPMT1)
7. CDP-DG(i-12:0/i-16:0) + PG(i-14:0/i-15:0) => Cytidine monophosphate + CL(i-14:0/i-15:0/i-12:0/i-16:0); catalysed by Cardiolipin synthase (CRLS1)

Linked pathways:
Glycolysis via Dihydroxyacetone phosphate

Proteins:
Phosphatidate cytidylyltransferase 2 (CDS2, O95674); Cardiolipin synthase (CRLS1, Q9UJA2); CDP-diacylglycerol--glycerol-3-phosphate 3-phosphatidyltransferase, mitochondrial (PGS1, Q32NB8); Glycerol-3-phosphate acyltransferase 1, mitochondrial (GPAM, Q9HCL2); Glycerol-3-phosphate dehydrogenase [NAD(+)], cytoplasmic (GPD1, P21695); Phosphatidylglycerophosphatase and protein-tyrosine phosphatase 1 (PTPMT1, Q8WUK0); 1-acyl-sn-glycerol-3-phosphate acyltransferase epsilon (AGPAT5, Q9NUQ2)

Metabolites:
CDP-DG(i-12:0/i-16:0); CDP-DG(i-14:0/i-15:0); CL(i-14:0/i-15:0/i-12:0/i-16:0); Coenzyme A; Cytidine monophosphate; Cytidine triphosphate; Dihydroxyacetone phosphate; Glycerol 3-phosphate; Hydrogen Ion; Isopentadecanoyl-CoA; Isotetradecanoyl-CoA; LPA(i-14:0/0:0); NAD; NADH; PA(i-14:0/i-15:0); PG(i-14:0/i-15:0); PGP(i-14:0/i-15:0); Phosphate; Pyrophosphate; Water

References:
PMID 16678169, PMID 21173190, PMID 22409430, PMID 18238778, PMID 16460752, PMID 24549054, PMID 7772607, PMID 14702039, PMID 17974005